Transport Inner Membrane in an organism or community that the file does not name
Subsystem of 120 (SBRG/bigg_models), a genome-scale metabolic model of an organism or community that the file does not name. It holds 13 reactions and 8 genes.

1. Tartrate facilitated transport periplasm
   L-tartrate [periplasm] <-> L-tartrate [cytosol]

2. Phosphoenolpyruvate phosphate antiporter periplasm
   Phosphoenolpyruvate [periplasm] + Phosphate [cytosol] -> Phosphate [periplasm] + Phosphoenolpyruvate [cytosol]
   Genes: c5201

3. Cellobiose transport via PEPPyr  periplasm
   Phosphoenolpyruvate [cytosol] + Cellobiose [periplasm] -> Pyruvate [cytosol] + Cellobiose 6 phosphate [cytosol]
   Genes: c1957 and c1958 and c1959

4. Salicin transport via PEPPyr  periplasm
   Salicin [periplasm] + Phosphoenolpyruvate [cytosol] -> Pyruvate [cytosol] + Salicin 6 phosphate [cytosol]
   Genes: c1957 and c1958 and c1959

5. Aminoimidazole riboside facilitated transport periplasm
   Aminoimidazole-riboside [periplasm] <-> Aminoimidazole-riboside [cytosol]

6. D Glycerate 2 phosphate phosphate antiporter periplasm
   Phosphate [cytosol] + D-Glycerate-2-phosphate [periplasm] -> Phosphate [periplasm] + D-Glycerate 2-phosphate [cytosol]
   Genes: c5201

7. L cystine uptake via ABC system periplasm, EC 3.6.3.21
   ATP [cytosol] + H2O [cytosol] + L-Cystine [periplasm] -> H+ [cytosol] + ADP [cytosol] + L-Cystine [cytosol] + Phosphate [cytosol]

8. Salmochelin S4 transport via ABC system periplasm
   ATP [cytosol] + H2O [cytosol] + Salmochelin-S4 [cytosol] -> H+ [cytosol] + ADP [cytosol] + Salmochelin-S4 [periplasm] + Phosphate [cytosol]
   Genes: c1253

9. Deoxy D ribose transport via proton symport periplasm
   2-Deoxy-D-ribose [periplasm] + H+ [periplasm] <-> H+ [cytosol] + 2-Deoxy-D-ribose [cytosol]
   Genes: c0332

10. 3 Phospho D glycerate phosphate antiporter periplasm
   3-Phospho-D-glycerate [periplasm] + Phosphate [cytosol] -> 3-Phospho-D-glycerate [cytosol] + Phosphate [periplasm]
   Genes: c5201

11. Oxaloacetate transport via proton symport 2 H  periplasm
   Oxaloacetate [periplasm] + 2 H+ [periplasm] -> Oxaloacetate [cytosol] + 2 H+ [cytosol]
   Genes: c4340

12. Enterochelin transport2 via ABC system periplasm
   Enterochelin [cytosol] + ATP [cytosol] + H2O [cytosol] -> Enterochelin [periplasm] + Phosphate [cytosol] + ADP [cytosol] + H+ [cytosol]
   Genes: c1253

13. 4 hydroxyphenylacetate transport in via proton symport periplasm
   H+ [periplasm] + 4-Hydroxyphenylacetate [periplasm] -> H+ [cytosol] + 4-Hydroxyphenylacetate [cytosol]
   Genes: c2788

Genes: c5201, c1253, c0332, c4340, c2788, c1957, c1958, c1959